A KEGG organism pathway
Organism: Paraburkholderia phytofirmans OLGA172 (Prokaryotes > Bacteria > Betaproteobacteria > Paraburkholderia)
Projected from a reference pathway through KEGG orthologs, so not all of it need apply to this organism.

Reaction sequence 1
1. L-Glutamate => 4-Aminobutanoate. L-Glutamate <=> 4-Aminobutanoate + CO2 (R00261, EC 4.1.1.15). Catalysed by glutamate decarboxylase: AYM40_28415.
2. 4-Aminobutanoate <=> Succinate semialdehyde. 4-Aminobutanoate + 2-Oxoglutarate <=> Succinate semialdehyde + L-Glutamate (R01648, EC 2.6.1.19). Catalysed by 4-aminobutyrate aminotransferase: AYM40_31155.
3. Succinate semialdehyde => Succinate. Succinate semialdehyde + NAD+ + H2O <=> Succinate + NADH + H+ (R00713, EC 1.2.1.16). Catalysed by succinate-semialdehyde dehydrogenase / glutarate-semialdehyde dehydrogenase: AYM40_09200, AYM40_25015, AYM40_32375, gabD (AYM40_31160), gabD (AYM40_21355), gabD (AYM40_21725), AYM40_33630. Alternatively: Succinate semialdehyde + NADP+ + H2O <=> Succinate + NADPH + H+ (R00714, EC 1.2.1.16, 1.2.1.79). Catalysed by succinate-semialdehyde dehydrogenase / glutarate-semialdehyde dehydrogenase: AYM40_09200, AYM40_25015, AYM40_32375, gabD, AYM40_33630.

Further reactions
L-Glutamate <=> Ammonia + 2-Oxoglutarate. L-Glutamate + NAD+ + H2O <=> 2-Oxoglutarate + Ammonia + NADH + H+ (R00243, EC 1.4.1.2, 1.4.1.3). Catalysed by glutamate dehydrogenase (NAD(P)+): AYM40_17535; glutamate dehydrogenase: AYM40_31110.
L-Glutamate <=> Ammonia + 2-Oxoglutarate. L-Glutamate + NADP+ + H2O <=> 2-Oxoglutarate + Ammonia + NADPH + H+ (R00248, EC 1.4.1.13, 1.4.1.3). Catalysed by glutamate dehydrogenase (NAD(P)+): AYM40_17535; glutamate synthase (NADPH) large chain: AYM40_18680; glutamate synthase (NADPH) small chain: gltD (AYM40_18675).
L-Glutamine + 2-Oxoglutarate => L-Glutamate. 2 L-Glutamate + NADP+ <=> L-Glutamine + 2-Oxoglutarate + NADPH + H+ (R00114, EC 1.4.1.13). Catalysed by glutamate synthase (NADPH) large chain: AYM40_18680; glutamate synthase (NADPH) small chain: gltD.
L-Glutamate => L-Glutamine. ATP + L-Glutamate + Ammonia <=> ADP + Orthophosphate + L-Glutamine (R00253, EC 6.3.1.2). Catalysed by glutamine synthetase: AYM40_28860, AYM40_10665, AYM40_12400, glnA (AYM40_13505), AYM40_27915, AYM40_32480.
L-Glutamine => Ammonia + L-Glutamate. L-Glutamine + H2O <=> L-Glutamate + Ammonia (R00256, EC 3.5.1.2, 6.3.5.5). Catalysed by glutaminase: AYM40_27755; carbamoyl-phosphate synthase large subunit: carB (AYM40_14460); carbamoyl-phosphate synthase small subunit: AYM40_14465.
L-Glutamine => Carbamoyl phosphate. 2 ATP + L-Glutamine + HCO3- + H2O <=> 2 ADP + Orthophosphate + L-Glutamate + Carbamoyl phosphate (R00575, EC 6.3.5.5). Catalysed by carbamoyl-phosphate synthase large subunit: carB; carbamoyl-phosphate synthase small subunit: AYM40_14465.
L-Glutamine => D-Glucosamine 6-phosphate. L-Glutamine + D-Fructose 6-phosphate <=> L-Glutamate + D-Glucosamine 6-phosphate (R00768, EC 2.6.1.16). Catalysed by glutamine---fructose-6-phosphate transaminase (isomerizing): AYM40_02925, AYM40_01535, AYM40_19245.
L-Glutamine => 5-Phosphoribosylamine. 5-Phosphoribosylamine + Diphosphate + L-Glutamate <=> L-Glutamine + 5-Phospho-alpha-D-ribose 1-diphosphate + H2O (R01072, EC 2.4.2.14). Catalysed by amidophosphoribosyltransferase: AYM40_22195.
(S)-1-Pyrroline-5-carboxylate <=> L-Glutamate. (S)-1-Pyrroline-5-carboxylate + NAD+ + 2 H2O <=> L-Glutamate + NADH + H+ (R00707, EC 1.2.1.88). Catalysed by RHH-type transcriptional regulator, proline utilization regulon repressor / proline dehydrogenase / delta 1-pyrroline-5-carboxylate dehydrogenase: putA (AYM40_20000).
(S)-1-Pyrroline-5-carboxylate <=> L-Glutamate. (S)-1-Pyrroline-5-carboxylate + NADP+ + 2 H2O <=> L-Glutamate + NADPH + H+ (R00708, EC 1.2.1.88). Catalysed by RHH-type transcriptional regulator, proline utilization regulon repressor / proline dehydrogenase / delta 1-pyrroline-5-carboxylate dehydrogenase: putA.
L-Alanine <=> Pyruvate. L-Alanine + 2-Oxoglutarate <=> Pyruvate + L-Glutamate (R00258, EC 2.6.1.2). Catalysed by alanine-synthesizing transaminase: AYM40_09460.
L-Alanine => Pyruvate. L-Alanine + Glyoxylate <=> Pyruvate + Glycine (R00369, EC 2.6.1.44). Catalysed by alanine-glyoxylate transaminase / serine-glyoxylate transaminase / serine-pyruvate transaminase: AYM40_20590.
L-Aspartate => Oxaloacetate. L-Aspartate + H2O + Oxygen <=> Oxaloacetate + Ammonia + Hydrogen peroxide (R00357, EC 1.4.3.16). Catalysed by L-aspartate oxidase: AYM40_16340.
L-Aspartate => L-Alanine. L-Aspartate <=> L-Alanine + CO2 (R00397, EC 4.1.1.12). Catalysed by aspartate 4-decarboxylase: AYM40_02735.
L-Asparagine => L-Aspartate. L-Asparagine + H2O <=> L-Aspartate + Ammonia (R00485, EC 3.5.1.1). Catalysed by L-asparaginase: AYM40_09325; L-asparaginase / beta-aspartyl-peptidase: AYM40_16245.
L-Aspartate <=> D-Aspartate (R00491, EC 5.1.1.13). Catalysed by aspartate racemase: AYM40_05890.
L-Aspartate => N6-(1,2-Dicarboxyethyl)-AMP. GTP + IMP + L-Aspartate <=> GDP + Orthophosphate + N6-(1,2-Dicarboxyethyl)-AMP (R01135, EC 6.3.4.4). Catalysed by adenylosuccinate synthase: AYM40_13115.
N6-(1,2-Dicarboxyethyl)-AMP => Fumarate. N6-(1,2-Dicarboxyethyl)-AMP <=> Fumarate + AMP (R01083, EC 4.3.2.2). Catalysed by adenylosuccinate lyase: AYM40_17560.
L-Aspartate => N-Carbamoyl-L-aspartate. Carbamoyl phosphate + L-Aspartate <=> Orthophosphate + N-Carbamoyl-L-aspartate (R01397, EC 2.1.3.2). Catalysed by aspartate carbamoyltransferase catalytic subunit: pyrB (AYM40_03055), AYM40_23460.
L-Aspartate => N-(L-Arginino)succinate. ATP + L-Citrulline + L-Aspartate <=> AMP + Diphosphate + N-(L-Arginino)succinate (R01954, EC 6.3.4.5). Catalysed by argininosuccinate synthase: AYM40_16685.
N-(L-Arginino)succinate => Fumarate. N-(L-Arginino)succinate <=> Fumarate + L-Arginine (R01086, EC 4.3.2.1). Catalysed by argininosuccinate lyase: AYM40_04040.

This pathway is Alanine, aspartate and glutamate metabolism - Paraburkholderia phytofirmans OLGA172.
KEGG pathway buz00250
Class: Metabolism > Amino acid metabolism

Modules complete in this genome
GABA (gamma-Aminobutyrate) shunt (M00027)
